# Cardiolipin Biosynthesis CL(18:2(9Z,12Z)/14:0/16:0/20:2(11Z,14Z)) (SMP0216647)

Organism: Homo sapiens
Category: Metabolite Pathway / Metabolic

## Summary
Cardiolipin (CL) is an important component of the inner mitochondrial membrane where it constitutes about 20% of the total lipid composition. It is essential for the optimal function of numerous enzymes that are involved in mitochondrial energy metabolism (Wikipedia). Cardiolipin biosynthesis occurs mainly in the mitochondria, but there also exists an alternative synthesis route for CDP-diacylglycerol that takes place in the endoplasmic reticulum. This second route may supplement this pathway. All membrane-localized enzymes are coloured dark green in the image. First, dihydroxyacetone phosphate (or glycerone phosphate) from glycolysis is used by the cytosolic enzyme glycerol-3-phosphate dehydrogenase [NAD(+)] to synthesize sn-glycerol 3-phosphate. Second, the mitochondrial outer membrane enzyme glycerol-3-phosphate acyltransferase esterifies an acyl-group to the sn-1 position of sn-glycerol 3-phosphate to form 1-acyl-sn-glycerol 3-phosphate (lysophosphatidic acid or LPA). Third, the enzyme 1-acyl-sn-glycerol-3-phosphate acyltransferase converts LPA into phosphatidic acid (PA or 1,2-diacyl-sn-glycerol 3-phosphate) by esterifying an acyl-group to the sn-2 position of the glycerol backbone. PA is then transferred to the inner mitochondrial membrane to continue cardiolipin synthesis. Fourth, magnesium-dependent phosphatidate cytidylyltransferase catalyzes the conversion of PA into CDP-diacylglycerol. Fifth, CDP-diacylglycerol--glycerol-3-phosphate 3-phosphatidyltransferase synthesizes phosphatidylglycerophosphate (PGP). Sixth, phosphatidylglycerophosphatase and protein-tyrosine phosphatase dephosphorylates PGP to form phosphatidylglycerol (PG). Last, cardiolipin synthase catalyzes the synthesis of cardiolipin by transferring a phosphatidyl group from a second CDP-diacylglycerol to PG. It requires a divalent metal cation cofactor.

## References
PMID 16678169, PMID 21173190, PMID 22409430, PMID 18238778, PMID 16460752, PMID 24549054, PMID 7772607, PMID 14702039, PMID 17974005